Oxidative Phosphorylation in an organism or community that the file does not name
Subsystem of bin2_SPAdes_re-assembly_contigs.fa_assembly.RAST.mdl (vicru93/Community-scale-metabolic-modelling-in-AD), a genome-scale metabolic model of an organism or community that the file does not name. It holds 3 reactions and 6 genes.
The model file names no subsystems; reactions are grouped by the subsystem or pathway that their identifiers have in BiGG, VMH, KEGG or MetaCyc, so a group may be only a fragment of its pathway.

reaction | equation | compartment | EC | gene rule | PMID
succinate dehyrdogenase | FADH2 + Ubiquinone-8 -> FAD + H+ + Ubiquinol-8 | cytosol | - | bin2_SPAdes_re-assembly_contigs.fa_assembly.RAST.CDS.97 and bin2_SPAdes_re-assembly_contigs.fa_assembly.RAST.CDS.96 and bin2_SPAdes_re-assembly_contigs.fa_assembly.RAST.CDS.96_mRNA and bin2_SPAdes_re-assembly_contigs.fa_assembly.RAST.CDS.97_mRNA | -
NADH dehydrogenase (menaquinone-8 & 0 protons) | NADH + H+ + Menaquinone 8 -> NAD + Menaquinol 8 | cytosol | 1.6.5.3 | bin2_SPAdes_re-assembly_contigs.fa_assembly.RAST.CDS.1677 and bin2_SPAdes_re-assembly_contigs.fa_assembly.RAST.CDS.1677_mRNA | -
quinone reductase | NADH + H+ + 2-Demethylmenaquinone 8 -> NAD + 2-Demethylmenaquinol 8 | cytosol | 1.6.5.3, 1.6.5.2 | bin2_SPAdes_re-assembly_contigs.fa_assembly.RAST.CDS.1677 and bin2_SPAdes_re-assembly_contigs.fa_assembly.RAST.CDS.1677_mRNA | -

Genes: bin2_SPAdes_re-assembly_contigs.fa_assembly.RAST.CDS.97, bin2_SPAdes_re-assembly_contigs.fa_assembly.RAST.CDS.96, bin2_SPAdes_re-assembly_contigs.fa_assembly.RAST.CDS.96_mRNA, bin2_SPAdes_re-assembly_contigs.fa_assembly.RAST.CDS.97_mRNA, bin2_SPAdes_re-assembly_contigs.fa_assembly.RAST.CDS.1677, bin2_SPAdes_re-assembly_contigs.fa_assembly.RAST.CDS.1677_mRNA